De Novo Triacylglycerol Biosynthesis TG(14:1(9Z)/16:1(9Z)/18:0) (SMP0095832, PW096855)

Organism: Drosophila melanogaster
Category: Metabolite Pathway / Metabolic

Description:
A triglyceride (TG, triacylglycerol, TAG, or triacylglyceride) is an ester derived from glycerol and three fatty acids. Triglycerides are the main constituents of body fat in humans and other animals, as well as vegetable fat (Wikipedia). De novo biosynthesis of triglycerides is also known as the phosphatidic acid pathway. All membrane-localized enzymes are coloured dark green in the image. First, dihydroxyacetone phosphate (or glycerone phosphate) from glycolysis is used by the cytoplasmic enzyme glycerol-3-phosphate dehydrogenase [NAD(+)] to synthesize sn-glycerol 3-phosphate. Second, the mitochondrial outer membrane enzyme glycerol-3-phosphate acyltransferase esterifies an acyl-group to the sn-1 position of sn-glycerol 3-phosphate to form 1-acyl-sn-glycerol 3-phosphate (lysophosphatidic acid or LPA). The next three steps are localized to the endoplasmic reticulum membrane. The enzyme 1-acyl-sn-glycerol-3-phosphate acyltransferase converts LPA into phosphatidic acid (1,2-diacyl-sn-glycerol 3-phosphate) by esterifying an acyl-group to the sn-2 position of the glycerol backbone. Next, phosphatidate phosphatase catalyzes the conversion of phosphatidic acid into diacylglycerol. Last, the enzyme diacylglycerol O-acyltransferase synthesizes triacylglycerol from diacylglycerol and a fatty acyl-CoA.

Proteins:
Putative phosphatidate phosphatase (wun, Q9V576); BcDNA.GH07066 (mino, Q9Y137); O-acyltransferase (CG8112, Q8MYW9); 1-acyl-sn-glycerol-3-phosphate acyltransferase (Agpat1, Q9VYJ4); Glycerol-3-phosphate dehydrogenase [NAD(+)], cytoplasmic (Gpdh, Q9VML0)

Metabolites:
Coenzyme A; DG(14:1(9Z)/16:1(9Z)/0:0); Dihydroxyacetone phosphate; Glycerol 3-phosphate; Hydrogen Ion; LPA(14:1(9Z)/0:0); Myristoleoyl-CoA; NAD; NADH; PA(14:1(9Z)/16:1(9Z)); Palmitoleyl-CoA; Phosphate; Stearoyl-CoA; TG(14:1(9Z)/16:1(9Z)/18:0); Water

Steps:
1. NADH + Dihydroxyacetone phosphate + Hydrogen Ion => NAD + Glycerol 3-phosphate; catalyst: Glycerol-3-phosphate dehydrogenase [NAD(+)], cytoplasmic (Gpdh)
2. Myristoleoyl-CoA + Glycerol 3-phosphate => Coenzyme A + LPA(14:1(9Z)/0:0); catalyst: BcDNA.GH07066 (mino)
3. Transport: LPA(14:1(9Z)/0:0) [Mitochondrial Outer Membrane] => LPA(14:1(9Z)/0:0) [Endoplasmic Reticulum Membrane]
4. LPA(14:1(9Z)/0:0) + Palmitoleyl-CoA => Coenzyme A + PA(14:1(9Z)/16:1(9Z)); catalyst: 1-acyl-sn-glycerol-3-phosphate acyltransferase (Agpat1)
5. PA(14:1(9Z)/16:1(9Z)) + Water => Phosphate + DG(14:1(9Z)/16:1(9Z)/0:0); catalyst: Phosphatidate phosphatase (wun)
6. Stearoyl-CoA + DG(14:1(9Z)/16:1(9Z)/0:0) => Coenzyme A + TG(14:1(9Z)/16:1(9Z)/18:0); catalyst: O-acyltransferase (CG8112)

Linked pathways:
Glycolysis via Dihydroxyacetone phosphate

References:
PMID 8944226, PMID 21676256, PMID 21985965, PMID 10731132, PMID 12537568, PMID 12537572, PMID 8985246